Pathway: Caprolactam degradation - Enterobacter sp. SGAir0187
KEGG pathway lni00930
Organism: Enterobacter sp. SGAir0187 (Prokaryotes > Bacteria > Enterobacteria > Enterobacter)
Projected from a reference pathway through KEGG orthologs, so not all of it need apply to this organism.
Class: Metabolism > Xenobiotics biodegradation and metabolism

Reactions:
5-Carboxy-2-pentenoyl-CoA => (3S)-3-Hydroxyadipyl-CoA. 5-Carboxy-2-pentenoyl-CoA + H2O <=> (3S)-3-Hydroxyadipyl-CoA (R06942, EC 4.2.1.17). Catalysed by enoyl-CoA hydratase: CWR52_01825; 3-hydroxyacyl-CoA dehydrogenase / enoyl-CoA hydratase / 3-hydroxybutyryl-CoA epimerase: fadJ (CWR52_19290); 3-hydroxyacyl-CoA dehydrogenase / enoyl-CoA hydratase / 3-hydroxybutyryl-CoA epimerase / enoyl-CoA isomerase: fadB (CWR52_13690).
(3S)-3-Hydroxyadipyl-CoA => 3-Oxoadipyl-CoA. (3S)-3-Hydroxyadipyl-CoA + NAD+ <=> 3-Oxoadipyl-CoA + NADH + H+ (R06941, EC 1.1.1.35). Catalysed by 3-hydroxyacyl-CoA dehydrogenase / enoyl-CoA hydratase / 3-hydroxybutyryl-CoA epimerase: fadJ; 3-hydroxyacyl-CoA dehydrogenase / enoyl-CoA hydratase / 3-hydroxybutyryl-CoA epimerase / enoyl-CoA isomerase: fadB.
